One subsystem of SRR9275297.asm1 (Gibbons-Lab/2021_microbiome_course_data), a genome-scale metabolic model of an organism or community that the file does not name: 10 reactions and 13 genes.
The model file names no subsystems; reactions are grouped by the subsystem or pathway that their identifiers have in BiGG, VMH, KEGG or MetaCyc, so a group may be only a fragment of its pathway.

reaction | equation | compartment | EC | gene rule | PMID
(S)-alpha-hydroxyglutarate dehydrogenase | (S)-2-Hydroxyglutarate + NAD+ <=> 2-Oxoglutarate + H+ + NADH | cytosol | 1.1.1.272, 1.1.1.399 | k141_8_22 | -
Glycerate kinase | ATP + (R)-Glycerate => D-Glycerate 2-phosphate + ADP + H+ | cytosol | 2.7.1.165, 2.7.1.31 | k141_25_46 | -
Homoserine dehydrogenase  NADH   irreversible | L-Aspartate 4-semialdehyde + H+ + NADH => L-Homoserine + NAD+ | cytosol | 1.1.1.3 | k141_26_47 | -
Phosphoglycerate dehydrogenase | 3-Phospho-D-glycerate + NAD+ => 3-Phosphohydroxypyruvate + H+ + NADH | cytosol | 1.1.1.95 | k141_31_16 or k141_62_2 or k141_8_22 or (k141_31_16 and k141_8_22) | -
Phosphoserine transaminase | 3-Phosphohydroxypyruvate + L-Glutamate => 2-Oxoglutarate + O-Phospho-L-serine | cytosol | 2.6.1.52 | k141_14_29 | -
Phosphoserine phosphatase (L-serine) | H2O + O-Phospho-L-serine => Phosphate + L-Serine | cytosol | 3.1.3.3 | k141_20_28 or k141_34_40 or (k141_34_40 and k141_60_73) | -
Glycine hydroxymethyltransferase, reversible | L-Serine + 5,6,7,8-Tetrahydrofolate <=> Glycine + H2O + 5,10-Methylenetetrahydrofolate | cytosol | 2.1.2.1 | k141_31_213 | -
L-serine deaminase | L-Serine => Ammonium + Pyruvate | cytosol | 4.3.1.15, 4.3.1.17, 4.3.1.19 | k141_31_230 or k141_6_2 | -
D-serine deaminase | D-Serine => Ammonium + Pyruvate | cytosol | 4.3.1.18 | k141_31_230 | -
L-threonine dehydrogenase | NAD+ + L-Threonine => L-2-Amino-3-oxobutanoate + H+ + NADH | cytosol | 1.1.1.103 | k141_14_44 | -

Subsystem: Glycine and Serine Metabolism